Arginine and proline metabolism in Escherichia coli TW06591
Subsystem of AGORA2 Escherichia coli TW06591, a genome-scale metabolic model of Escherichia coli TW06591, version 2.01. It holds 35 reactions and 29 genes.

1. 5-deoxyadenosine nuclosidase
   5-Deoxyadenosine + H2O -> 5-deoxyribose + Adenine  (cytosol)

2. Trans-aconitate methyltransferase, EC 2.1.1.144
   trans-Aconitate + S-Adenosyl-L-methionine -> E-3-carboxy-2-pentenedioate 6-methyl ester + S-Adenosyl-L-homocysteine  (cytosol)
   Genes: ECTW06591_RS16770

3. acetylornithine transaminase, EC 2.6.1.11
   N(2)-acetyl-L-ornithine + 2-Oxoglutarate <-> 2-acetamido-5-oxopentanoate + L-glutamate  (cytosol)
   Genes: 1005515.3.4695_7.peg

4. glutamate 5-kinase, EC 2.7.2.11
   ATP + L-glutamate -> ADP + L-Glutamate 5-phosphate  (cytosol)
   Genes: 1005515.3.49.peg

5. Glutamate-5-semialdehyde dehydrogenase, reversible, EC 1.2.1.41
   L-Glutamate 5-phosphate + H+ + NADPH <-> L-Glutamate 5-semialdehyde + NADP+ + phosphate  (cytosol)
   Genes: ECTW06591_RS24915

6. ornithine transacetylase, EC 2.3.1.35
   N(2)-acetyl-L-ornithine + L-glutamate <-> N-acetyl-L-glutamate(2-) + Ornithine  (cytosol)
   Genes: 1005515.3.4694.peg

7. acetylglutamate kinase, EC 2.7.2.8
   N-acetyl-L-glutamate(2-) + ATP -> N-acetyl-L-gamma-glutamyl phosphate(3-) + ADP  (cytosol)
   Genes: ECTW06591_RS03665

8. Adenosylmethionine Decarboxylase, EC 4.1.1.50
   S-Adenosyl-L-methionine + H+ -> S-Adenosylmethioninamine + CO2  (cytosol)
   Genes: ECTW06591_RS00765

9. allophanate hydrolase, EC 3.5.1.54
   Allophanate + H2O + 3 H+ -> 2 CO2 + 2 Ammonium  (cytosol)
   Genes: ECTW06591_RS22770 and ECTW06591_RS22775

10. amidase, EC 3.5.1.4
   4-Guanidinobutanamide + H2O -> 4-Guanidinobutanoate + Ammonium  (cytosol)
   Genes: ECTW06591_RS25035

11. amidase, EC 3.5.1.4
   H2O + 2-Phenylacetamide -> Ammonium + phenylacetate  (cytosol)
   Genes: ECTW06591_RS25035

12. amidase, EC 3.5.1.4
   Acetamide + H2O -> Acetate + Ammonium  (cytosol)
   Genes: ECTW06591_RS25035

13. amidase, EC 3.5.1.4
   Acrylamide + H2O -> acrylate + Ammonium  (cytosol)
   Genes: ECTW06591_RS25035

14. arginine decarboxylase, EC 4.1.1.19
   L-arginine + H+ -> agmatinium(2+) + CO2  (cytosol)
   Genes: ECTW06591_RS02625 or ECTW06591_RS08680

15. agmatinase, EC 3.5.3.11
   agmatinium(2+) + H2O -> Putrescine + Urea  (cytosol)
   Genes: ECTW06591_RS08690

16. Putrescine Transaminase, EC 2.6.1.29
   2-Oxoglutarate + Putrescine -> 4-Aminobutanal + L-glutamate  (cytosol)
   Genes: ECTW06591_RS08020

17. Arginine succinyltransferase, EC 2.3.1.109
   L-arginine + Succinyl-CoA -> CoA + H+ + N2-Succinyl-L-arginine  (cytosol)
   Genes: ECTW06591_RS15400

18. Succinylarginine dihydrolase, EC 2.6.1.69
   2 H2O + 2 H+ + N2-Succinyl-L-arginine -> CO2 + 2 Ammonium + N2-Succinyl-L-ornithine  (cytosol)
   Genes: ECTW06591_RS15410

19. Succinylornithine transaminase, EC 2.6.1.81
   2-Oxoglutarate + N2-Succinyl-L-ornithine -> L-glutamate + N2-Succinyl-L-glutamate 5-semialdehyde  (cytosol)
   Genes: ECTW06591_RS15395

20. Succinylglutamic semialdehyde dehydrogenase, EC 1.2.1.71
   H2O + NAD+ + N2-Succinyl-L-glutamate 5-semialdehyde -> 2 H+ + NADH + N2-Succinyl-L-glutamate  (cytosol)
   Genes: ECTW06591_RS15405

21. Succinylglutamate desuccinylase, EC 3.5.1.96
   H2O + N2-Succinyl-L-glutamate -> L-glutamate + Succinate  (cytosol)
   Genes: ECTW06591_RS15415

22. Carbamate kinase
   ATP + CO2 + Ammonium -> ADP + Carbamoyl phosphate + 2 H+  (cytosol)
   Genes: ECTW06591_RS24590 or ECTW06591_RS23550

23. L-Erythro-4-Hydroxyglutamate:2-Oxoglutarate Aminotransferase, EC 2.6.1.1
   2-Oxoglutarate + erythro-4-hydroxy-L-glutamate(1-) -> 4-hydroxy-2-oxoglutarate(2-) + L-glutamate  (cytosol)
   Genes: ECTW06591_RS20875

24. 2-dehydro-3-deoxy-phosphogluconate aldolase, EC 4.1.2.14
   4-hydroxy-2-oxoglutarate(2-) <-> glyoxylate + Pyruvate  (cytosol)
   Genes: ECTW06591_RS14885 and ECTW06591_RS14885

25. gamma-glutamyl-gamma aminobutyric acid dehydrogenase, EC 1.2.1.-
   gamma-glutamyl-gamma-butyraldehyde + H2O + NADP+ <-> gamma-glutamyl-gamma aminobutyric acid + 2 H+ + NADPH  (cytosol)
   Genes: ECTW06591_RS18350

26. Gamma-glutamyl-gamma aminobutyric acid dehydrogenase, NAD, EC 1.2.1.-
   gamma-glutamyl-gamma-butyraldehyde + H2O + NAD+ <-> gamma-glutamyl-gamma aminobutyric acid + 2 H+ + NADH  (cytosol)
   Genes: ECTW06591_RS18350

27. methylthioadenosine nucleosidase, EC 3.2.2.16
   5-Methylthioadenosine + H2O -> 5-Methylthio-D-ribose + Adenine  (cytosol)
   Genes: ECTW06591_RS00575 and ECTW06591_RS00575

28. L-ProlineNADP+ 5-oxidoreductase, EC 1.5.1.2
   NADP+ + L-proline <-> 1-Pyrroline-5-carboxylate + 2 H+ + NADPH  (cytosol)
   Genes: ECTW06591_RS24270

29. L-ProlineNAD+ 5-Oxidoreductase, EC 1.5.1.2, 1.5.99.8
   NAD+ + L-proline -> 1-Pyrroline-5-carboxylate + 2 H+ + NADH  (cytosol)
   Genes: ECTW06591_RS24270

30. Proline Dehydrogenase, EC 1.5.-.-, 1.5.99.8
   FAD + L-proline -> 1-Pyrroline-5-carboxylate + FADH2 + H+  (cytosol)
   Genes: ECTW06591_RS20255

31. Proline dehydrogenase (trans-4-Hydroxy-L-proline), EC 1.5.99.8
   trans-4-hydroxy-L-proline + FAD <-> L-1-Pyrroline-3-hydroxy-5-carboxylate + FADH2 + H+  (cytosol)
   Genes: ECTW06591_RS20255

32. Glutathionylspermidine amidase, EC 3.5.1.78
   Glutathionylspermidine + H2O -> Reduced glutathione + Spermidine  (cytosol)
   Genes: ECTW06591_RS08420

33. Glutathionylspermidine synthetase, EC 6.3.1.8
   ATP + Reduced glutathione + Spermidine -> ADP + Glutathionylspermidine + H+ + phosphate  (cytosol)
   Genes: ECTW06591_RS08420

34. Spermidine acetyltransferase, EC 2.3.1.57
   Acetyl-CoA + Spermidine -> N(1)-acetylspermidinium(2+) + CoA + H+  (cytosol)
   Genes: ECTW06591_RS16205

35. Spermidine acetyltransferase (N8), EC 2.3.1.57, 2.6.1.29
   Acetyl-CoA + Spermidine -> CoA + H+ + N(8)-acetylspermidinium(2+)  (cytosol)
   Genes: ECTW06591_RS16205

Genes: ECTW06591_RS03665, ECTW06591_RS16770, 1005515.3.4695_7.peg, ECTW06591_RS00765, ECTW06591_RS08690, ECTW06591_RS22770, ECTW06591_RS22775, ECTW06591_RS25035, ECTW06591_RS02625, ECTW06591_RS08680, ECTW06591_RS15400, ECTW06591_RS24590, ECTW06591_RS23550, ECTW06591_RS14885, ECTW06591_RS20875, ECTW06591_RS24915, ECTW06591_RS18350, 1005515.3.49.peg, ECTW06591_RS08420, ECTW06591_RS00575, 1005515.3.4694.peg, ECTW06591_RS24270, ECTW06591_RS20255, ECTW06591_RS08020, ECTW06591_RS15410, ECTW06591_RS15415, ECTW06591_RS15405, ECTW06591_RS15395, ECTW06591_RS16205